153 (SBRG/bigg_models): Oxidative Phosphorylation
Organism: an organism or community that the file does not name
52 reactions and 90 genes.

reaction | equation | compartment | EC | gene rule | PMID
ATPS4rpp: ATP synthase (four protons for one ATP) (periplasm) | Phosphate [cytosol] + ADP [cytosol] + 4 H+ [periplasm] ⇌ 3 H+ [cytosol] + ATP [cytosol] + H2O [cytosol] | several | 3.6.3.14 | ((ETEC_4027 and ETEC_4028 and ETEC_4029) and (ETEC_4022 and ETEC_4023 and ETEC_4024 and ETEC_4025 and ETEC_4026) and ETEC_4030) or ((ETEC_4027 and ETEC_4028 and ETEC_4029) and (ETEC_4022 and ETEC_4023 and ETEC_4024 and ETEC_4025 and ETEC_4026)) | -
CRNBTCT: Gamma-butyrobetainyl-CoA: carnitine CoA transferase | L-Carnitine + gamma-butyrobetainyl-CoA ⇌ L-Carnitinyl-CoA + gamma-butyrobetaine | cytosol | 2.8.3.21 | ETEC_0038 | -
CRNCAR: Carnitine-CoA racemase | L-Carnitinyl-CoA ⇌ D-carnitinyl-CoA | cytosol | 5.1.1 | ETEC_0036 | -
CRNCBCT: Crotonobetainyl-CoA: carnitine CoA transferase | crotonobetainyl-CoA + L-Carnitine ⇌ L-Carnitinyl-CoA + crotonobetaine | cytosol | 2.8.3.21 | ETEC_0038 | -
CRNCDH: Carnityl-CoA dehydratse | L-Carnitinyl-CoA ⇌ H2O + crotonobetainyl-CoA | cytosol | 4.2.1.149 | ETEC_0036 | -
CTBTCAL2: Crotonobetaine-CoA Ligase | CoA + ATP + crotonobetaine → crotonobetainyl-CoA + ADP + Phosphate | cytosol | - | ETEC_0037 | -
CRNCAL2: Carnitine-CoA Ligase | ATP + CoA + L-Carnitine → ADP + L-Carnitinyl-CoA + Phosphate | cytosol | - | ETEC_0037 | -
CRNDCAL2: D-Carnitine-CoA Ligase | CoA + ATP + D-Carnitine → D-carnitinyl-CoA + ADP + Phosphate | cytosol | - | ETEC_0037 | -
CYTBDpp: Cytochrome oxidase bd (ubiquinol-8: 2 protons) (periplasm) | 2 H+ [cytosol] + Ubiquinol-8 [cytosol] + 0.5 O2 [cytosol] → Ubiquinone-8 [cytosol] + 2 H+ [periplasm] + H2O [cytosol] | several | - | ETEC_1047 and ETEC_1048 | -
CYTBO3_4pp: Cytochrome oxidase bo3 (ubiquinol-8: 4 protons) (periplasm) | Ubiquinol-8 [cytosol] + 4 H+ [cytosol] + 0.5 O2 [cytosol] → Ubiquinone-8 [cytosol] + 4 H+ [periplasm] + H2O [cytosol] | several | - | cyoD and ETEC_0483 and ETEC_0484 and ETEC_0485 | -
FDH4pp: Formate dehydrogenase (quinone-8) (periplasm) | Formate [periplasm] + 2 H+ [cytosol] + Ubiquinone-8 [cytosol] → CO2 [periplasm] + H+ [periplasm] + Ubiquinol-8 [cytosol] | several | - | (ETEC_4162 and ETEC_4163 and ETEC_1545) or (ETEC_1545 and ETEC_1546 and ETEC_1547) | -
G3PD5: Glycerol-3-phosphate dehydrogenase (ubiquinone-8) | Glycerol 3-phosphate + Ubiquinone-8 → Ubiquinol-8 + Dihydroxyacetone phosphate | cytosol | - | (ETEC_2374 and ETEC_2375 and ETEC_2376) or ETEC_3675 | -
GLCDpp: Glucose dehydrogenase (ubiquinone-8 as acceptor) (periplasm) | H2O [periplasm] + D-Glucose [periplasm] + Ubiquinone-8 [cytosol] → H+ [periplasm] + Ubiquinol-8 [cytosol] + D-Gluconate [periplasm] | several | - | ETEC_0120 or ETEC_0904 | -
HYD1pp: Hydrogenase (ubiquinone-8: 2 protons) (periplasm) | Ubiquinone-8 [cytosol] + 2 H+ [cytosol] + H2 [cytosol] → 2 H+ [periplasm] + Ubiquinol-8 [cytosol] | several | - | (ETEC_1041 and ETEC_1042 and ETEC_1043) or (ETEC_3268 and ETEC_3269 and ETEC_3270 and ETEC_3271) or (ETEC_2910 and ETEC_2911 and ETEC_2592 and ETEC_2913 and ETEC_2914 and ETEC_2915) | -
L-LACD2 | Ubiquinone-8 + L-Lactate → Ubiquinol-8 + Pyruvate | cytosol | - | ETEC_3848 or (ETEC_0363 and ETEC_0364 and ETEC_0365) | -
POX: Pyruvate oxidase | Pyruvate + Ubiquinone-8 + H2O → CO2 + Ubiquinol-8 + Acetate | cytosol | - | ETEC_0938 | -
LDH_D2: D-lactate dehydrogenase | D-Lactate + Ubiquinone-8 → Ubiquinol-8 + Pyruvate | cytosol | - | ETEC_2269 | -
NADH16pp: NADH dehydrogenase (ubiquinone-8 & 3 protons) (periplasm) | Ubiquinone-8 [cytosol] + NADH [cytosol] + 4 H+ [cytosol] → NAD+ [cytosol] + Ubiquinol-8 [cytosol] + 3 H+ [periplasm] | several | 1.6.5.3 | ETEC_2411 and ETEC_2412 and ETEC_2413 and ETEC_2414 and ETEC_2415 and ETEC_2416 and ETEC_2417 and ETEC_2418 and ETEC_2419 and ETEC_2420 and ETEC_2421 and ETEC_2422 and ETEC_2423 | -
NADH5: NADH dehydrogenase (ubiquinone-8 ) | NADH + H+ + Ubiquinone-8 → NAD+ + Ubiquinol-8 | cytosol | - | ETEC_1174 | -
NADPHQR2: NADPH Quinone Reductase (Ubiquinone-8) | Ubiquinone-8 + H+ + NADPH → Ubiquinol-8 + NADP+ | cytosol | - | ETEC_3300 | -
NADTRHD: NAD transhydrogenase | NADPH + NAD+ → NADP+ + NADH | cytosol | 1.6.1.1, 1.6.1.2, 1.6.1.3 | ETEC_4230 or (ETEC_1636 and ETEC_1637) | -
NO3R1pp: Nitrate reductase (Ubiquinol-8) (periplasm) | Ubiquinol-8 [cytosol] + 2 H+ [cytosol] + Nitrate [cytosol] → Nitrite [cytosol] + Ubiquinone-8 [cytosol] + 2 H+ [periplasm] + H2O [cytosol] | several | - | (ETEC_1536 and ETEC_1537 and ETEC_1332 and ETEC_1331) or (ETEC_1331 and ETEC_1332 and ETEC_1333 and ETEC_1334) | -
NTRIR2x: Nitrite Reductase (NADH) | Nitrite + 3 NADH + 5 H+ → 3 NAD+ + 2 H2O + Ammonium | cytosol | 1.7.1.15, 1.7.1.4 | ETEC_3616 and ETEC_3617 | -
PPK2r | ATP + Diphosphate ⇌ Inorganic triphosphate + ADP | cytosol | - | ETEC_2606 | -
PPKr | ATP + Phosphate ⇌ Diphosphate + ADP | cytosol | - | ETEC_2606 | -
QMO2: Quinol monooxygenase (Ubiquinol-8) | Ubiquinol-8 + 2 O2 → Ubiquinone-8 + 2 H+ + 2 Superoxide anion | cytosol | - | ETEC_3301 | -
SUCDi: Succinate dehydrogenase (irreversible) | Ubiquinone-8 + Succinate → Fumarate + Ubiquinol-8 | cytosol | - | ETEC_0732 and ETEC_0733 and ETEC_0734 and ETEC_0735 | -
THD2pp: NAD(P) transhydrogenase (periplasm) | NADH [cytosol] + 2 H+ [periplasm] + NADP+ [cytosol] → NAD+ [cytosol] + NADPH [cytosol] + 2 H+ [cytosol] | several | 1.6.1.1 | ETEC_1636 and ETEC_1637 | -
TRDR: Thioredoxin reductase (NADPH) | H+ + NADPH + Oxidized thioredoxin → Reduced thioredoxin + NADP+ | cytosol | 1.6.4.5, 1.8.1.9 | (ETEC_4063 and ETEC_0956) or (ETEC_0956 and ETEC_2795) | -
CYTBD2pp: Cytochrome oxidase bd (menaquinol-8: 2 protons) (periplasm) | 2 H+ [cytosol] + Menaquinol 8 [cytosol] + 0.5 O2 [cytosol] → 2 H+ [periplasm] + H2O [cytosol] + Menaquinone 8 [cytosol] | several | - | ETEC_1047 and ETEC_1048 | -
FDH5pp: Formate Dehydrogenase (menaquinone-8) (periplasm) | Formate [periplasm] + Menaquinone 8 [cytosol] + 2 H+ [cytosol] → Menaquinol 8 [cytosol] + H+ [periplasm] + CO2 [periplasm] | several | - | (ETEC_1545 and ETEC_1546 and ETEC_1547) or (ETEC_4162 and ETEC_4163 and ETEC_1545) | -
DMSOR1: Dimethyl sulfoxide reductase (Menaquinol 8) | Dimethyl sulfoxide + Menaquinol 8 → Dimethyl sulfide + H2O + Menaquinone 8 | cytosol | - | ETEC_0962 and ETEC_0963 and ETEC_0964 | -
G3PD6: Glycerol-3-phosphate dehydrogenase (menaquinone-8) | Menaquinone 8 + Glycerol 3-phosphate → Menaquinol 8 + Dihydroxyacetone phosphate | cytosol | - | ETEC_2374 and ETEC_2375 and ETEC_2376 | -
DMSOR1pp: Dimethyl sulfoxide reductase (Menaquinol 8) (periplasm) | Menaquinol 8 [cytosol] + Dimethyl sulfoxide [periplasm] → H2O [periplasm] + Menaquinone 8 [cytosol] + Dimethyl sulfide [periplasm] | several | - | torZ and ETEC_1906 | -
HYD2pp: Hydrogenase (menaquinone8: 2 protons) (periplasm) | 2 H+ [cytosol] + Menaquinone 8 [cytosol] + H2 [cytosol] → 2 H+ [periplasm] + Menaquinol 8 [cytosol] | several | - | (ETEC_1041 and ETEC_1042 and ETEC_1043) or (ETEC_3268 and ETEC_3269 and ETEC_3270 and ETEC_3271) | -
NO3R2pp: Nitrate reductase (Menaquinol-8) (periplasm) | Menaquinol 8 [cytosol] + 2 H+ [cytosol] + Nitrate [cytosol] → Menaquinone 8 [cytosol] + 2 H+ [periplasm] + H2O [cytosol] + Nitrite [cytosol] | several | - | (ETEC_1536 and ETEC_1537 and ETEC_1332 and ETEC_1331) or (ETEC_1331 and ETEC_1332 and ETEC_1333 and ETEC_1334) | -
L-LACD3 | L-Lactate + Menaquinone 8 → Pyruvate + Menaquinol 8 | cytosol | - | ETEC_3848 or (ETEC_0363 and ETEC_0364 and ETEC_0365) | -
QMO3: Quinol monooxygenase (menaquinol 8) | Menaquinol 8 + 2 O2 → 2 Superoxide anion + 2 H+ + Menaquinone 8 | cytosol | - | ETEC_3301 | -
NADH10: NADH dehydrogenase (menaquinone-8 & 0 protons) | Menaquinone 8 + NADH + H+ → NAD+ + Menaquinol 8 | cytosol | - | ETEC_1174 | -
TMAOR1: Trimethylamine N-oxide reductase (menaquinol 8) | H+ + Trimethylamine N-oxide + Menaquinol 8 → Menaquinone 8 + trimethylamine + H2O | cytosol | - | ETEC_0962 and ETEC_0963 and ETEC_0964 | -
NADH17pp: NADH dehydrogenase (menaquinone-8 & 3 protons) (periplasm) | NADH [cytosol] + 4 H+ [cytosol] + Menaquinone 8 [cytosol] → NAD+ [cytosol] + Menaquinol 8 [cytosol] + 3 H+ [periplasm] | several | 1.6.5.3 | ETEC_2411 and ETEC_2412 and ETEC_2413 and ETEC_2414 and ETEC_2415 and ETEC_2416 and ETEC_2417 and ETEC_2418 and ETEC_2419 and ETEC_2420 and ETEC_2421 and ETEC_2422 and ETEC_2423 | -
TMAOR1pp: Trimethylamine N-oxide reductase (menaquinol 8) (periplasm) | Menaquinol 8 [cytosol] + H+ [periplasm] + Trimethylamine N-oxide [periplasm] → H2O [periplasm] + Menaquinone 8 [cytosol] + trimethylamine [periplasm] | several | - | (ETEC_1065 and ETEC_1066) or (torZ and ETEC_1906) | -
NADPHQR3: NADPH Quinone Reductase (Menaquinone-8) | H+ + NADPH + Menaquinone 8 → NADP+ + Menaquinol 8 | cytosol | - | ETEC_3300 | -
DMSOR2: Dimethyl sulfoxide reductase (Demethylmenaquinol 8) | Dimethyl sulfoxide + 2-Demethylmenaquinol 8 → Dimethyl sulfide + 2-Demethylmenaquinone 8 + H2O | cytosol | - | ETEC_0962 and ETEC_0963 and ETEC_0964 | -
G3PD7: Glycerol-3-phosphate dehydrogenase (demethylmenaquinone-8) | 2-Demethylmenaquinone 8 + Glycerol 3-phosphate → Dihydroxyacetone phosphate + 2-Demethylmenaquinol 8 | cytosol | 1.1.99.5 | ETEC_2374 and ETEC_2375 and ETEC_2376 | -
DMSOR2pp: Dimethyl sulfoxide reductase (Demethylmenaquinol 8) (periplasm) | Dimethyl sulfoxide [periplasm] + 2-Demethylmenaquinol 8 [cytosol] → H2O [periplasm] + 2-Demethylmenaquinone 8 [cytosol] + Dimethyl sulfide [periplasm] | several | - | torZ and ETEC_1906 | -
HYD3pp: Hydrogenase (Demethylmenaquinone-8: 2 protons) (periplasm) | 2-Demethylmenaquinone 8 [cytosol] + 2 H+ [cytosol] + H2 [cytosol] → 2-Demethylmenaquinol 8 [cytosol] + 2 H+ [periplasm] | several | 1.18.99.1 | (ETEC_1041 and ETEC_1042 and ETEC_1043) or (ETEC_3268 and ETEC_3269 and ETEC_3270 and ETEC_3271) | -
TMAOR2: Trimethylamine N-oxide reductase (demethylmenaquinol 8) | H+ + Trimethylamine N-oxide + 2-Demethylmenaquinol 8 → 2-Demethylmenaquinone 8 + trimethylamine + H2O | cytosol | - | ETEC_0962 and ETEC_0963 and ETEC_0964 | -
NADH18pp: NADH dehydrogenase (demethylmenaquinone-8 & 3 protons) (periplasm) | 4 H+ [cytosol] + NADH [cytosol] + 2-Demethylmenaquinone 8 [cytosol] → NAD+ [cytosol] + 3 H+ [periplasm] + 2-Demethylmenaquinol 8 [cytosol] | several | 1.6.5.3 | ETEC_2411 and ETEC_2412 and ETEC_2413 and ETEC_2414 and ETEC_2415 and ETEC_2416 and ETEC_2417 and ETEC_2418 and ETEC_2419 and ETEC_2420 and ETEC_2421 and ETEC_2422 and ETEC_2423 | -
TMAOR2pp: Trimethylamine N-oxide reductase (demethylmenaquinol 8) (periplasm) | H+ [periplasm] + Trimethylamine N-oxide [periplasm] + 2-Demethylmenaquinol 8 [cytosol] → H2O [periplasm] + 2-Demethylmenaquinone 8 [cytosol] + trimethylamine [periplasm] | several | - | (ETEC_1065 and ETEC_1066) or (torZ and ETEC_1906) | -
NADH9: NADH dehydrogenase (demethylmenaquinone-8 & 0 protons) | H+ + NADH + 2-Demethylmenaquinone 8 → NAD+ + 2-Demethylmenaquinol 8 | cytosol | - | ETEC_1174 | -
NADPHQR4: NADPH Quinone Reductase (2-Demethylmenaquinone-8) | 2-Demethylmenaquinone 8 + NADPH + H+ → NADP+ + 2-Demethylmenaquinol 8 | cytosol | - | ETEC_3300 | -